Lysine biosynthesis in Zea mays
Subsystem of all_models_refined (auz107/DS_Lab), a genome-scale metabolic model of Zea mays. It holds 8 reactions and 10 genes.
The model file names no subsystems; reactions are grouped by the subsystem or pathway that their identifiers have in BiGG, VMH, KEGG or MetaCyc, so a group may be only a fragment of its pathway.

- H2O + NAD+ + N6-(L-1,3-Dicarboxypropyl)-L-lysine <=> 5 H+ + NADH + 2-Oxoglutarate + L-Lysine in the cytosol. N6-(L-1,3-Dicarboxypropyl)-L-lysine:NAD+ oxidoreductase (L-lysine-forming), encoded by LOC100274119 [GRMZM2G146677].
- 2-Oxoglutarate + L-2-Aminoadipate <=> L-Glutamate + 2-Oxoadipate in the cytosol. L-2-aminoadipate:2-oxoglutarate aminotransferase, encoded by LOC103627785 [GRMZM2G069298] and LOC103627785 [GRMZM2G069298].
- 2-Oxoglutarate + LL-2,6-Diaminoheptanedioate <=> H2O + 3 H+ + L-Glutamate + 2,3,4,5-Tetrahydrodipicolinate in the cytosol. LL-2,6-diaminoheptanedioate:2-oxoglutarate aminotransferase, encoded by LOC100381818 [GRMZM2G145595] or AC191387.3_FG009.
- LL-2,6-Diaminoheptanedioate <=> meso-2,6-Diaminoheptanedioate in the cytosol. LL-2,6-Diaminoheptanedioate 2-epimerase, encoded by LOC103647708 [GRMZM2G171707] or LOC103647708 [GRMZM2G171707] or LOC100216599 [GRMZM2G020801].
- meso-2,6-Diaminoheptanedioate => H+ + CO2 + L-Lysine in the cytosol. meso-2,6-diaminoheptanedioate carboxy-lyase (L-lysine-forming), encoded by CAR70074.
- H+ + NADH + L-2,3-Dihydrodipicolinate => NAD+ + 2,3,4,5-Tetrahydrodipicolinate in the cytosol. 2,3,4,5-Tetrahydrodipicolinate:NAD+ oxidoreductase, encoded by LOC100191282 [GRMZM2G106250].
- H+ + NADPH + L-2,3-Dihydrodipicolinate => NADP+ + 2,3,4,5-Tetrahydrodipicolinate in the cytosol. 2,3,4,5-Tetrahydrodipicolinate:NADP+ oxidoreductase, encoded by AC199782.5_FG002.
- 2-Oxoglutarate + LL-2,6-Diaminoheptanedioate <=> H2O + L-Glutamate + 3 H+ + 2,3,4,5-Tetrahydrodipicolinate in the compartment p. LL-2,6-diaminoheptanedioate:2-oxoglutarate aminotransferase, encoded by LOC103630432 [GRMZM2G059285].

Genes: CAR70074, LOC100274119, LOC103627785, LOC103647708, LOC100216599, LOC100191282, AC199782.5_FG002, LOC100381818, AC191387.3_FG009, LOC103630432